Organism: Saccharomyces cerevisiae S288C
Source: YMDB

Proteins
Probable 1-acyl-sn-glycerol-3-phosphate acyltransferase (SLC1, YDL052C, P33333); Glycerol-3-phosphate O-acyltransferase 1 (GPT1, YBL011W, P32784); Glycerol-3-phosphate O-acyltransferase 2 (GPT2, YKR067W, P36148); Lysophospholipid acyltransferase (ALE1, YOR175C, Q08548); CDP-diacylglycerol--glycerol-3-phosphate 3-phosphatidyltransferase (PGS1, YCL004W, P25578); Phosphatidate cytidylyltransferase (CDS1, YBR029C, P38221); Cardiolipin synthase (CRD1, YDL142C, Q07560); Lipase 5 (TGL5, YOR081C, Q12043); Lipase 4 (TGL4, YKR089C, P36165); Phosphatidylglycerophosphatase GEP4, mitochondrial (GEP4, YHR100C, P38812); Taz1p (N1NWI7); Cld1p (N1P9W4); Mitochondrial distribution and morphology protein 35 (MDM35, YKL053C-A, O60200); Mitochondrial distribution and morphology protein 10 (MDM10, YAL010C, P18409); Maintenance of mitochondrial morphology protein 1 (MMM1, YLL006W, P41800); Mitochondrial distribution and morphology protein 34 (MDM34, YGL219C, P53083); Phosphatidate cytidylyltransferase, mitochondrial (TAM41, YGR046W, P53230); Protein UPS1, mitochondrial (UPS1, YLR193C, Q05776); Lysophosphatidic acid:oleoyl-CoA acyltransferase 1 (LOA1, YPR139C, Q06508); Mitochondrial distribution and morphology protein 12 (MDM12, YOL009C, Q92328)

Metabolites
Coenzyme A; Glycerol 3-phosphate; Pyrophosphate; LPA(16:0/0:0); Cytidine triphosphate; Palmityl-CoA; Dihydroxyacetone phosphate; Cytidine monophosphate; NADPH; NADP; hexadec-2-enoyl-CoA; palmitoyl-CoA; hydron; water; phosphate; PA(16:0/16:1(9Z)); CL(14:1(9Z)/14:1(9Z)/16:0/20:0); 1-MLCL(0:0/14:1(9Z)/14:1(9Z)/16:0); 2-MLCL(14:1(9Z)/14:1(9Z)/16:0/0:0); CDP-DG(14:1(9Z)/14:1(9Z)); CDP-DG(16:0/20:0); PA(14:1(9Z)/14:1(9Z)); PGP(16:0/16:0); PG(16:0/16:0); Glycerone phosphate

Reactions of these enzymes among the pathway's metabolites
1. PA(14:1(9Z)/14:1(9Z)) + Hydrogen Ion + Cytidine triphosphate => Pyrophosphate + CDP-DG(14:1(9Z)/14:1(9Z)); enzyme: Phosphatidate cytidylyltransferase (CDS1), Phosphatidate cytidylyltransferase, mitochondrial (TAM41)
2. CDP-DG(14:1(9Z)/14:1(9Z)) + Glycerol 3-phosphate => PGP(16:0/16:0) + Hydrogen Ion + Cytidine monophosphate; enzyme: CDP-diacylglycerol--glycerol-3-phosphate 3-phosphatidyltransferase (PGS1)
3. PGP(16:0/16:0) + water => phosphate + PG(16:0/16:0); enzyme: Phosphatidylglycerophosphatase GEP4, mitochondrial (GEP4)
4. PG(16:0/16:0) + CDP-DG(16:0/20:0) => Cytidine monophosphate + Hydrogen Ion + CL(14:1(9Z)/14:1(9Z)/16:0/20:0); enzyme: Cardiolipin synthase (CRD1)
5. CL(14:1(9Z)/14:1(9Z)/16:0/20:0) => 1-MLCL(0:0/14:1(9Z)/14:1(9Z)/16:0); enzyme: Cld1p (N1P9W4)
6. 2-MLCL(14:1(9Z)/14:1(9Z)/16:0/0:0) => CL(14:1(9Z)/14:1(9Z)/16:0/20:0); enzyme: Taz1p (N1NWI7)

Pathway: Cardiolipin Biosynthesis CL(14:1(9Z)/14:1(9Z)/16:0/20:0) (PW010594)